Valine, leucine, and isoleucine metabolism in Homo sapiens
Subsystem of Imatm1 (ssbio/Alveolar-Macrophage), a genome-scale metabolic model of Homo sapiens. It holds 17 reactions and 27 genes.

- AKG + valine -> 3-methyl-2-oxobutyrate + glutamate in the cytosol. L-Valine:2-oxoglutarate aminotransferase (EC 2.6.1.42), encoded by BCAT1.
- 3-methyl-2-oxobutyrate + H+ + NADH <-> NAD+ + 2-Hydroxy-Isovalerate in the cytosol. Formation of 2-Hydroxy-Isovalerate (EC 1.1.1.27), encoded by LDHB or LDHA or LDHC or LDHAL6A or LDHD or LDHAL6B. PMID 1429566. https://www.springer.com/gp/book/9789400957800
- AKG + isoleucine -> 2-oxo-3-methylvalerate + glutamate in the mitochondria. L-Leucine:2-oxoglutarate aminotransferase (EC 2.6.1.42), encoded by BCAT2. PMID 12234469, 12504794, 8938168, 9681479, 974100.
- 2-oxo-3-methylvalerate + CoA + NAD+ -> 2-methylbutyryl-CoA + CO2 + NADH in the mitochondria. (S)-3-methyl-2-oxopentanoate:NAD+ 2-oxidoreductase (CoA-methylbutanoylating) (EC 1.2.1.25), encoded by BCKDHB and TMEM91 and BCKDHA.
- 2-methyl-3-oxopropanoate + H2O + NAD+ -> 2 H+ + methylmalonate + NADH in the cytosol. (S)-Methylmalonate semialdehyde:NAD+ oxidoreductase (EC 1.2.1.3), encoded by ALDH3A2 or ALDH2 or ALDH1B1 or ALDH9A1 or ALDH7A1. PMID 10947204, 10989432, 1527093, 16683190, 8120000, 8155713, 8634152, 9787093.
- H+ + methylmalonyl-CoA -> CO2 + propanoyl-CoA in the mitochondria. (S)-methylmalonyl-CoA carboxy-lyase (propanoyl-CoA-forming) (EC 4.1.1.9), encoded by MLYCD.
- 3-methyl-2-oxobutyrate + CoA + NAD+ -> CO2 + isobutyryl-CoA + NADH in the mitochondria. 3-methyl-2-oxobutanoate:NAD+ oxidoreductase (CoA-mehtylpropanoylating) (EC 1.2.1.25), encoded by BCKDHB and TMEM91 and BCKDHA.
- H2O + methacrylyl-CoA -> 3-hydroxyisobutyryl-CoA in the mitochondria. (S)-3-Hydroxyisobutyryl-CoA hydro-lyase (EC 4.2.1.17), encoded by HADHA and EHHADH and ECHS1. PMID 10671535, 12467702.
- 3-hydroxyisobutyryl-CoA + H2O -> 3-hydroxyisobutyrate + CoA + H+ in the mitochondria. 3-Hydroxy-2-methylpropanoyl-CoA hydrolase (EC 3.1.2.4), encoded by HIBCH. PMID 11580916, 8188708, 8824301.
- 3-hydroxyisobutyrate + NAD+ -> 2-methyl-3-oxopropanoate + H+ + NADH in the mitochondria. 3-Hydroxy-2-methylpropanoate:NAD+ oxidoreductase (EC 1.1.1.31, 1.1.1.35), encoded by HSD17B10 or HIBADH or HADH. PMID 10329704, 10989433, 16466957, 16794601, 6773478, 8313870, 8687463.
- 2-methyl-3-oxopropanoate + H2O + NAD+ -> 2 H+ + methylmalonate + NADH in the mitochondria. (S)-Methylmalonate semialdehyde:NAD+ oxidoreductase (EC 1.2.1.3, 1.2.3.1), encoded by ALDH3A2 or ALDH2 or ALDH1B1 or AOX1 or ALDH9A1 or ALDH7A1. PMID 10947204, 10989432, 1527093, 16683190, 8120000, 8155713, 8634152, 9787093.
- H2O + methylmalonyl-CoA <-> CoA + H+ + methylmalonate in the mitochondria. (S)-Methylmalonyl Coenzyme A Hydrolase (EC 3.1.2.17), no gene assigned. PMID 3071714, 6885824.
- H2O + tiglyl-CoA -> (S)-3-hydroxy-2-methylbutyryl-CoA in the mitochondria. (2S,3S)-3-Hydroxy-2-methylbutanoyl-CoA hydro-liase (EC 4.2.1.17), encoded by HADHA and EHHADH and ECHS1. PMID 10671535, 12467702.
- (S)-3-hydroxy-2-methylbutyryl-CoA + NAD+ <-> 2-methylacetoacetyl-CoA + H+ + NADH in the mitochondria. (2S,3S)-3-hydroxy-2-methylbutanoyl-CoA:NAD+ oxidoreductase (EC 1.1.1.178, 1.1.1.35), encoded by HSD17B10 or HADH. PMID 10329704, 7639524, 8687463.
- 2-methylacetoacetyl-CoA + CoA -> acetyl-CoA + propanoyl-CoA in the mitochondria. acetyl-CoA:propanoyl-CoA 2-C-acetyltransferase (EC 2.3.1.16), encoded by HADHA and HADHB and ACAA2. PMID 10064897, 1121274, 15043762, 2575092, 6378901, 7958339.
- 2-oxo-3-methylvalerate + H+ + NADH <-> NAD+ + 2-Hydroxy-3-Methyl-Valerate in the cytosol. Formation of 2-Hydroxy-3-Methyl-Valerate (EC 1.1.1.27), encoded by LDHB or LDHA or LDHC or LDHAL6A or LDHD or LDHAL6B. PMID 1429566. https://www.springer.com/gp/book/9789400957800
- H2O + 3-Hydroxyisovaleryl Coenzyme A -> CoA + H+ + 3-Hydroxyisovaleric Acid in the mitochondria. Formation of 3-Hydroxy-Isovalerate, no gene assigned. PMID 4684367, 7116632. ISBN:9783642157196;https://www.springer.com/gp/book/9789400957800

Genes: HADHA, HADHB, ACAA2, BCAT1, HSD17B10, HIBADH, HADH, BCAT2, ALDH3A2, ALDH2, ALDH1B1, ALDH9A1, ALDH7A1, MLYCD, BCKDHB, TMEM91, BCKDHA, EHHADH, ECHS1, HIBCH, AOX1, LDHB, LDHA, LDHC, LDHAL6A, LDHD, LDHAL6B